One subsystem of iFF708 (Sophlechim/Modelagem-in-silico-de-plataformas-microbianas-em-escala-gen-mica), a genome-scale metabolic model of Saccharomyces cerevisiae S288C: 19 reactions and 16 genes.

1. Inorganic pyrophosphatase, EC 3.6.1.1
   diphosphate_H4O7P2 → 2 phosphate_H3O4P  (cytosol)
   Genes: IPP1 [YBR011C]

2. Formate dehydrogenase, EC 1.2.2.1
   ubiquinone-9_C54H82O4 [mitochondrion] + formate_CH2O2 [cytosol] → 2 H(+) [extracellular space] + ubiquinols_C14H20O4 [mitochondrion] + CO2_CO2 [cytosol]

3. Fumarate hydratase, mitochondrial, EC 4.2.1.2
   fumarate_C4H4O4 ⇌ malate_C4H6O5  (cytosol)
   Genes: FUM1 [YPL262W]

4. Malate dehydrogenase, cytoplasmic, EC 1.1.1.37
   malate_C4H6O5 + NAD(+)_C21H27N7O14P2 ⇌ NADH_C21H29N7O14P2 + oxaloacetate_C4H4O5  (cytosol)
   Genes: MDH2 [YOL126C]

5. External NADH-ubiquinone oxidoreductase 1, mitochondrial, EC 1.6.5.3
   ubiquinone-9_C54H82O4 [mitochondrion] + NADH_C21H29N7O14P2 [cytosol] → NAD(+)_C21H27N7O14P2 [cytosol] + ubiquinols_C14H20O4 [mitochondrion]
   Genes: NDE1 [YMR145C]

6. Malate dehydrogenase, peroxisomal, EC 1.1.1.37
   malate_C4H6O5 + NAD(+)_C21H27N7O14P2 ⇌ NADH_C21H29N7O14P2 + oxaloacetate_C4H4O5  (cytosol)
   Genes: MDH3 [YDL078C]

7. External NADH-ubiquinone oxidoreductase 2, mitochondrial, EC 1.6.5.3
   ubiquinone-9_C54H82O4 [mitochondrion] + NADH_C21H29N7O14P2 [cytosol] → NAD(+)_C21H27N7O14P2 [cytosol] + ubiquinols_C14H20O4 [mitochondrion]
   Genes: NDE2 [YDL085W]

8. Inorganic pyrophosphatase, mitochondrial, EC 3.6.1.1
   diphosphate_H4O7P2 → 2 phosphate_H3O4P  (mitochondrion)
   Genes: PPA2 [YMR267W]

9. ATP synthase subunit alpha, mitochondrial
   phosphate_H3O4P + ADP_C10H15N5O10P2 → ATP_C10H16N5O13P3 + 3 H(+)  (mitochondrion)
   Genes: ATP1 [YBL099W]

10. NADH-ubiquinone oxidoreductase, mitochondrial, EC 1.6.5.3
   ubiquinone-9_C54H82O4 + NADH_C21H29N7O14P2 → ubiquinols_C14H20O4 + NAD(+)_C21H27N7O14P2  (mitochondrion)
   Genes: NDI1 [YML120C]

11. Malate dehydrogenase, mitochondrial, EC 1.1.1.37
   malate_C4H6O5 + NAD(+)_C21H27N7O14P2 ⇌ oxaloacetate_C4H4O5 + NADH_C21H29N7O14P2  (mitochondrion)
   Genes: MDH1 [YKL085W]

12. Fumarate hydratase, mitochondrial, EC 4.2.1.2
   fumarate_C4H4O4 ⇌ malate_C4H6O5  (mitochondrion)
   Genes: FUM1 [YPL262W]

13. Succinate dehydrogenase [ubiquinone] cytochrome b subunit, mitochondrial, EC 1.3.5.1
   FAD_C27H33N9O15P2 + succinate_C4H6O4 ⇌ FADH2_C27H35N9O15P2 + fumarate_C4H4O4  (mitochondrion)
   Genes: SDH3 [YKL141W]

14. Succinate dehydrogenase [ubiquinone] cytochrome b subunit, mitochondrial, EC 1.3.5.1
   FADH2_C27H35N9O15P2 + ubiquinone-9_C54H82O4 ⇌ FAD_C27H33N9O15P2 + ubiquinols_C14H20O4  (mitochondrion)
   Genes: SDH3 [YKL141W]

15. Fumarate reductase, EC 1.3.1.6
   FADH2_C27H35N9O15P2 [mitochondrion] + fumarate_C4H4O4 [cytosol] → FAD_C27H33N9O15P2 [mitochondrion] + succinate_C4H6O4 [cytosol]
   Genes: FRD1 [YEL047C]

16. Fumarate reductase
   FADH2_C27H35N9O15P2 + fumarate_C4H4O4 → FAD_C27H33N9O15P2 + succinate_C4H6O4  (mitochondrion)
   Genes: OSM1 [YJR051W]

17. Cytochrome c oxidase subunit 1, EC 1.9.3.1
   4 ferrocytochrome c_C6H12O6 + oxygen + 6 H(+) → 4 ferricytochrome c_C24H36N4O6S2  (mitochondrion)
   Genes: COX1 [Q0045]

18. Cytochrome b-c1 complex subunit Rieske, mitochondrial, EC 1.10.2.2
   2 ferricytochrome c_C24H36N4O6S2 + 1.5 H(+) + ubiquinols_C14H20O4 → ubiquinone-9_C54H82O4 + 2 ferrocytochrome c_C6H12O6  (mitochondrion)
   Genes: RIP1 [YEL024W]

19. NADPH--cytochrome P450 reductase, EC 1.6.2.4
   NADPH_C21H30N7O17P3 [cytosol] + 2 ferricytochrome c_C24H36N4O6S2 [mitochondrion] → NADP(+)_C21H28N7O17P3 [cytosol] + 2 ferrocytochrome c_C6H12O6 [mitochondrion]
   Genes: NCP1 [YHR042W]

Subsystem: Oxidative phosphorylation